NAD metabolism in Capnocytophaga granulosa ATCC 51502
Subsystem of AGORA 1.03 Capnocytophaga granulosa ATCC 51502, a genome-scale metabolic model of Capnocytophaga granulosa ATCC 51502. It holds 14 reactions and 12 genes.

- ATP + Nicotinamide adenine dinucleotide -> ADP + proton + Nicotinamide adenine dinucleotide phosphate in the cytosol. NAD Kinase (EC 2.7.1.23), encoded by g.32240.CDS.229.
- dTTP + Nicotinamide adenine dinucleotide -> dTDP + proton + Nicotinamide adenine dinucleotide phosphate in the cytosol. NAD kinase (dTTP) (EC 2.7.1.23), encoded by g.32240.CDS.229.
- Water + Nicotinamide adenine dinucleotide -> ADPribose + proton + Nicotinamide in the cytosol. NAD Nucleosidase (EC 3.2.2.5, 3.2.2.6, 3.5.1.-), no gene assigned.
- Water + Nicotinamide -> Nicotinate + Ammonium in the cytosol. nicotinamidase (EC 3.5.1.19), encoded by g.32240.CDS.270.
- proton + Nicotinate + 5-Phospho-alpha-D-ribose 1-diphosphate -> Nicotinate D-ribonucleotide + Diphosphate in the cytosol. NAPRTase (EC 2.4.2.11), encoded by g.32240.CDS.984.
- ATP + proton + Nicotinate D-ribonucleotide -> Deamino-NAD+ + Diphosphate in the cytosol. Nicotinate-Nucleotide Adenylyltransferase (EC 2.7.7.1, 2.7.7.18), encoded by 641143.3.peg.788.
- ATP + Deamino-NAD+ + Ammonium -> AMP + proton + Nicotinamide adenine dinucleotide + Diphosphate in the cytosol. NAD synthase (nh3) (EC 6.3.1.5, 6.3.5.1), encoded by 641143.3.peg.70.
- ATP + Deamino-NAD+ + L-glutamine + Water -> AMP + L-glutamate(1-) + proton + Nicotinamide adenine dinucleotide + Diphosphate in the cytosol. NAD Synthase (Glutamine-Hydrolysing) (EC 6.3.5.1), no gene assigned.
- 5,6-Dimethylbenzimidazole + Nicotinate D-ribonucleotide -> N1-(5-Phospho-alpha-D-ribosyl)-5,6-dimethylbenzimidazole + proton + Nicotinate in the cytosol. Nicotinate-nucleotide dimethylbenzimidazole phosphoribosyltransferase (EC 2.4.2.21), encoded by unknown gene.
- proton + Nicotinate + alpha-D-Ribose 1-phosphate <-> Nicotinate D-ribonucleoside + hydrogenphosphate in the cytosol. nucleotide phosphatase (EC 2.4.2.1), encoded by g.32240.CDS.2256 or g.32240.CDS.1406.
- Water + Nicotinate D-ribonucleotide -> Nicotinate D-ribonucleoside + hydrogenphosphate in the cytosol. Nicotinate D-Ribonucleotide Phosphohydrolase (EC 3.1.3.-, 3.1.3.5), encoded by g.32240.CDS.835 or g.32240.CDS.986.
- hydrogenphosphate + N-Ribosylnicotinamide <-> proton + Nicotinamide + alpha-D-Ribose 1-phosphate in the cytosol. Purine-Nucleoside Phosphorylase (EC 2.4.2, 2.4.2.1), encoded by g.32240.CDS.1406 or g.32240.CDS.2256.
- ATP + proton + NMN -> Nicotinamide adenine dinucleotide + Diphosphate in the cytosol. nicotinamide-nucleotide adenylyltransferase (EC 2.7.7.1, 2.7.7.18), encoded by g.32240.CDS.86.
- ADP + proton + NMN -> ATP + N-Ribosylnicotinamide in the cytosol. NMN phosphatase, encoded by g.32240.CDS.38 or g.32240.CDS.2236.

Genes: g.32240.CDS.229, 641143.3.peg.70, g.32240.CDS.984, g.32240.CDS.86, g.32240.CDS.38, g.32240.CDS.2236, g.32240.CDS.270, 641143.3.peg.788, g.32240.CDS.2256, g.32240.CDS.1406, g.32240.CDS.835, g.32240.CDS.986